A KEGG organism pathway
Organism: Francisella tularensis subsp. holarctica FTT_1 (Prokaryotes > Bacteria > other Gammaproteobacteria > Francisella)
Genes are placed on KEGG's reference pathway by orthology. The organism may not use every step.

[Reaction sequence 1]
1) D-Fructose 6-phosphate + D-Glyceraldehyde 3-phosphate <=> D-Erythrose 4-phosphate + D-Xylulose 5-phosphate (R01067, EC 2.2.1.1). Catalysed by transketolase: tkt (DA46_1644).
2) D-Erythrose 4-phosphate + D-Fructose 6-phosphate <=> Sedoheptulose 7-phosphate + D-Glyceraldehyde 3-phosphate. Sedoheptulose 7-phosphate + D-Glyceraldehyde 3-phosphate <=> D-Erythrose 4-phosphate + D-Fructose 6-phosphate (R08575, EC 2.2.1.2). Catalysed by transaldolase: tal (DA46_1684).
3) Sedoheptulose 7-phosphate + D-Glyceraldehyde 3-phosphate <=> D-Ribose 5-phosphate + D-Xylulose 5-phosphate (R01641, EC 2.2.1.1). Catalysed by transketolase: tkt.
4) D-Xylulose 5-phosphate <=> D-Ribulose 5-phosphate. D-Ribulose 5-phosphate <=> D-Xylulose 5-phosphate (R01529, EC 5.1.3.1). Catalysed by ribulose-phosphate 3-epimerase: rpe (DA46_1318).
5) D-Ribulose 5-phosphate <=> D-Ribose 5-phosphate. D-Ribose 5-phosphate <=> D-Ribulose 5-phosphate (R01056, EC 5.3.1.6). Catalysed by ribose 5-phosphate isomerase A: rpiA (DA46_2082).

[Reaction sequence 2 (genes listed for only part of it)]
1) beta-D-Glucose 6-phosphate => D-Glucono-1,5-lactone 6-phosphate. Reaction R02736 or R10907. No gene is listed for this step.
2) D-Glucono-1,5-lactone 6-phosphate => 6-Phospho-D-gluconate. Reaction R02035. No gene is listed for this step.
3) 6-Phospho-D-gluconate => D-Ribulose 5-phosphate. Reaction R01528 or R10221. No gene is listed for this step.
4) D-Ribulose 5-phosphate <=> D-Xylulose 5-phosphate. Reaction R01529 (rpe), as in step 4 of reaction sequence 1.
5) From the product of step 3: D-Ribulose 5-phosphate <=> D-Ribose 5-phosphate. Reaction R01056 (rpiA), as in step 5 of reaction sequence 1.
6) D-Ribose 5-phosphate + D-Xylulose 5-phosphate <=> Sedoheptulose 7-phosphate + D-Glyceraldehyde 3-phosphate. Reaction R01641 (tkt), as in step 3 of reaction sequence 1.
7) Sedoheptulose 7-phosphate + D-Glyceraldehyde 3-phosphate <=> D-Erythrose 4-phosphate + D-Fructose 6-phosphate. Reaction R08575 (tal), as in step 2 of reaction sequence 1.
8) D-Erythrose 4-phosphate + D-Xylulose 5-phosphate <=> D-Fructose 6-phosphate + D-Glyceraldehyde 3-phosphate. Reaction R01067 (tkt), as in step 1 of reaction sequence 1.
9) D-Fructose 6-phosphate <=> alpha-D-Glucose 6-phosphate. alpha-D-Glucose 6-phosphate <=> D-Fructose 6-phosphate (R13199, EC 5.3.1.9). Catalysed by glucose-6-phosphate isomerase: pgi (DA46_1276).
10) alpha-D-Glucose 6-phosphate <=> beta-D-Glucose 6-phosphate (R02739, EC 5.3.1.9). Catalysed by glucose-6-phosphate isomerase: pgi.

[Further reactions]
  D-Fructose 1,6-bisphosphate <=> D-Glyceraldehyde 3-phosphate. D-Fructose 1,6-bisphosphate <=> Glycerone phosphate + D-Glyceraldehyde 3-phosphate (R01068, EC 4.1.2.13). Catalysed by fructose-bisphosphate aldolase, class II: fba (DA46_1640).
  D-Ribose 5-phosphate <=> 5-Phospho-alpha-D-ribose 1-diphosphate. ATP + D-Ribose 5-phosphate <=> AMP + 5-Phospho-alpha-D-ribose 1-diphosphate (R01049, EC 2.7.6.1). Catalysed by ribose-phosphate pyrophosphokinase: prs (DA46_1857).
  D-Fructose 1,6-bisphosphate => D-Fructose 6-phosphate. D-Fructose 1,6-bisphosphate + H2O <=> D-Fructose 6-phosphate + Orthophosphate (R00762, EC 3.1.3.11). Catalysed by fructose-1,6-bisphosphatase II: glpX (DA46_1040).
  alpha-D-Glucose 6-phosphate <=> beta-D-Fructose 6-phosphate (R02740, EC 5.3.1.9). Catalysed by glucose-6-phosphate isomerase: pgi.
  alpha-D-Ribose 1-phosphate <=> D-Ribose 5-phosphate (R01057, EC 5.4.2.2, 5.4.2.7). Catalysed by phosphoglucomutase: DA46_211; phosphopentomutase: deoB (DA46_1078).
  2-Deoxy-D-ribose 1-phosphate <=> 2-Deoxy-D-ribose 5-phosphate (R02749, EC 5.4.2.7). Catalysed by phosphopentomutase: deoB.
  2-Deoxy-D-ribose 5-phosphate <=> D-Glyceraldehyde 3-phosphate. 2-Deoxy-D-ribose 5-phosphate <=> D-Glyceraldehyde 3-phosphate + Acetaldehyde (R01066, EC 4.1.2.4). Catalysed by deoxyribose-phosphate aldolase: deoC (DA46_1079).

This pathway is Pentose phosphate pathway - Francisella tularensis subsp. holarctica FTT_1.
KEGG pathway ftc00030
Class: Metabolism > Carbohydrate metabolism

[Modules complete in this genome]
  PRPP biosynthesis, ribose-5P => PRPP (M00005)
  Pentose phosphate pathway, non-oxidative phase, fructose-6P => ribose-5P (M00007)
